One subsystem of 84521.17 (emmamglass/ProbioticsAndWomensHealth), a genome-scale metabolic model of Dolosicoccus paucivorans: 9 reactions and 22 genes.
The model file names no subsystems; reactions are grouped by the subsystem or pathway that their identifiers have in BiGG, VMH, KEGG or MetaCyc, so a group may be only a fragment of its pathway.
The model names genes by KEGG entries, such as carn:FPV25_06610. These are probably homologs, not this organism's own genes.

- beta-D-Mannose + Protein N-pros-phosphohistidine <=> D-mannose-6-phosphate + Protein histidine in the cytosol. Protein-N(pai)-phosphohistidine:sugar N(pai)-phosphotransferase (EC 2.7.1.69), encoded by carn:FPV25_06610 or aui:APT62_09305 or cbv:U729_2506 or tkr:C7K43_11710 or cpas:Clopa_3924 or avs:AWM76_00885 or vcp:H9L18_12560 or law:LACWKB8_0603 or cpf:CPF_1717 or aun:AWM73_08740 or tkr:C7K43_11715.
- D-mannose-6-phosphate <=> 6-O-phosphonato-beta-D-fructofuranose in the cytosol. D-mannose-6-phosphate aldose-ketose-isomerase (EC 5.3.1.8), encoded by ecas:ECBG_01525 or clz:BIU88_01450.
- ATP + D-Fructose <=> 6-O-phosphonato-beta-D-fructofuranose + ADP + H+ in the cytosol. ATP:D-fructose 6-phosphotransferase (EC 2.7.1.1, 2.7.1.4), encoded by caw:Q783_08960.
- D-mannitol-1-phosphate + NAD <=> NADH + H+ + 6-O-phosphonato-beta-D-fructofuranose in the cytosol. D-Mannitol-1-Phosphate:Nad+ 5-Oxidoreductase (EC 1.1.1.140), encoded by aui:APT62_00530.
- D-Fructose + Protein N-pros-phosphohistidine <=> D-fructose-1-phosphate + Protein histidine in the cytosol. Protein-N(pai)-phosphohistidine:sugar N(pai)-phosphotransferase (EC 2.7.1.69), encoded by abae:CL176_11800 or rul:UC8_46110.
- ATP + D-fructose-1-phosphate <=> ADP + H+ + D-fructose-1,6-bisphosphate in the cytosol. Fructose-1-Phosphate Kinase (EC 2.7.1.56), encoded by adc:FOC79_04525.
- D-Mannitol + Protein N-pros-phosphohistidine <=> 1-O-phosphonato-D-mannitol + Protein histidine in the cytosol. Protein-N(pai)-phosphohistidine:sugar N(pai)-phosphotransferase (EC 2.7.1.69), encoded by thl:TEH_03300 or dat:HRM2_08670 or abae:CL176_11625.
- ALPHA-D-GLUCOSE <=> D-Fructose in the cytosol. alpha-D-Glucose aldose-ketose-isomerase (EC 5.3.1.5), encoded by tkr:C7K43_11685.
- D-Mannose1-phosphate + GTP => PPi + GDP-mannose in the cytosol. Mannose-1-Phosphate Guanylyltransferase (EC 2.7.7.13), encoded by clz:BIU88_01450.

Genes: abae:CL176_11800, rul:UC8_46110, caw:Q783_08960, carn:FPV25_06610, aui:APT62_09305, cbv:U729_2506, tkr:C7K43_11710, cpas:Clopa_3924, avs:AWM76_00885, vcp:H9L18_12560, law:LACWKB8_0603, cpf:CPF_1717, aun:AWM73_08740, tkr:C7K43_11715, thl:TEH_03300, dat:HRM2_08670, abae:CL176_11625, tkr:C7K43_11685, ecas:ECBG_01525, clz:BIU88_01450, aui:APT62_00530, adc:FOC79_04525

Subsystem: Fructose and mannose metabolism